Enterobacter-Hormaechei (paromita98/RECONSTRUCTION-OF-GENOME-SCALE-METABOLIC-MODEL): inosine-5'-phosphate biosynthesis III
Organism: Enterobacter hormaechei
8 reactions and 3 genes.

1. N6-(1,2-dicarboxyethyl)AMP AMP-lyase (fumarate-forming) (rxn00800_c0), EC 4.3.2.2
   Adenylosuccinate <=> AMP + Fumarate  (cytosol)
   Genes: NZ_CP035385_1_1800037_1798673

2. 1-(5'-Phosphoribosyl)-5-amino-4-(N-succinocarboxamide)-imidazole AMP-lyase (rxn03136_c0), EC 4.3.2.2
   SAICAR <=> H+ + Fumarate + AICAR  (cytosol)
   Genes: NZ_CP035385_1_1800037_1798673

3. IMP 1,2-hydrolase (decyclizing) (rxn00832_c0), EC 3.5.4.10
   H2O + IMP <=> FAICAR  (cytosol)
   Genes: NZ_CP035385_1_274530_272944

4. 5-amino-1-(5-phospho-D-ribosyl)imidazole:carbon-dioxide ligase (ADP-forming) (rxn05114_c0), EC 6.3.4.18
   ATP + H2CO3 + AIR => Phosphate + H+ + ADP + 5-phosphoribosyl-5-carboxyaminoimidazole  (cytosol)

5. 5-carboxyamino-1-(5-phospho-D-ribosyl)imidazole carboxymutase (rxn05115_c0), EC 5.4.99.18
   5-phosphoribosyl-5-carboxyaminoimidazole <=> 5'-Phosphoribosyl-4-carboxy-5-aminoimidazole  (cytosol)

6. 1-(5-Phosphoribosyl)-5-amino-4-carboxyimidazole:L-aspartate ligase (ADP-forming) (rxn03147_c0), EC 6.3.2.6
   ATP + L-Aspartate + 5'-Phosphoribosyl-4-carboxy-5-aminoimidazole => Phosphate + H+ + ADP + SAICAR  (cytosol)
   Genes: NZ_CP035385_1_3406647_3405940

7. NCAIR synthetase and NCAIR mutase (rxn05229_c0), EC 6.3.4.18
   ATP + H2CO3 + AIR => Phosphate + H+ + ADP + 5'-Phosphoribosyl-4-carboxy-5-aminoimidazole  (cytosol)

8. phosphoribosylaminoimidazole carboxylase (ATP-dependent) (rxn10053_c0), EC 6.3.4.18
   H2O + CO2 + ATP + AIR => Phosphate + 2 H+ + ADP + 5'-Phosphoribosyl-4-carboxy-5-aminoimidazole  (cytosol)